Generated by homology with MetaCyc database (JunGeng/Microbiota-D3): thiamine formation from pyrithiamine and oxythiamine (yeast)
Organism: Roseburia intestinalis
4 reactions and 2 genes.

1. hydroxyethylthiazole kinase, EC 2.7.1.50
   ATP + 5-(2-hydroxyethyl)-4-methylthiazole -> ADP + H+ + 4-methyl-5-(2-phosphooxyethyl)thiazole  (system)
   Genes: WP_006857876.1

2. TMP diphosphorylase;thiamine-phosphate diphosphorylase;thiamine monophosphate pyrophosphorylase;thiamine phosphate synthase, EC 2.5.1.3
   4-amino-2-methyl-5-(diphosphooxymethyl)pyrimidine + H+ + 4-methyl-5-(2-phosphooxyethyl)thiazole -> diphosphate + thiamine phosphate  (system)
   Genes: WP_006857875.1

3. HMP kinase;4-amino-2-methyl-5-hydroxymethylpyrimidine kinase;hydroxymethylpyrimidine (HMP) kinase, EC 2.7.1.49
   ATP + 4-amino-2-methyl-5-pyrimidinemethanol -> ADP + 4-amino-2-methyl-5-(phosphooxymethyl)pyrimidine + H+  (system)
   Genes: WP_006857875.1

4. 4-amino-2-methyl-5-phosphomethylpyrimidine kinase;HMP-P kinase;4-amino-2-methyl-5-hydroxymethylpyrimidine phosphate kinase;hydroxymethylpyrimidine phosphate (HMP-P) kinase, EC 2.7.4.7
   4-amino-2-methyl-5-(phosphooxymethyl)pyrimidine + ATP -> ADP + 4-amino-2-methyl-5-(diphosphooxymethyl)pyrimidine  (system)
   Genes: WP_006857875.1